Glyoxylate and dicarboxylate metabolism in an organism or community that the file does not name
Subsystem of Synechocystis-fame.v1 (cnapy-org/metabolic-pathway-maps), a genome-scale metabolic model of an organism or community that the file does not name. It holds 5 reactions.
The model file names no subsystems; reactions are grouped by the subsystem or pathway that their identifiers have in BiGG, VMH, KEGG or MetaCyc, so a group may be only a fragment of its pathway.

- 4-Hydroxy-2-oxoglutarate <=> Pyruvate + Glyoxylate in the cytosol. 2-dehydro-3-deoxy-phosphogluconate aldolase (EC 4.1.3.16, 4.1.3.42), no gene assigned.
- Glyoxylate + L-Serine <=> Glycine + Hydroxypyruvate in the cytosol. serine-glyoxilate aminotransferase (EC 2.6.1.45), no gene assigned.
- O2 + H2O + Glyoxylate <=> H+ + Hydrogen peroxide + Oxalate in the cytosol. glyoxylate dehydrogenase (EC 1.2.3.5), no gene assigned.
- O2 + Glycolate => Hydrogen peroxide + Glyoxylate in the cytosol. Glycolate oxidase (EC 1.1.3.15), no gene assigned.
- 2 Ferricytochrome c6 [periplasm] + Formate [cytosol] => H+ [cytosol] + CO2 [cytosol] + 2 Ferrocytochrome c6 [periplasm]. Formate Dehydrogenase (ferrocytochrome c6) (periplasm), no gene assigned.